A KEGG organism pathway
Organism: Brucella abortus BER (Prokaryotes > Bacteria > Alphaproteobacteria > Brucella)
Derived from the reference map by orthology, which does not show that the pathway is active here.

[Reaction sequence 1]
Step 1: L-Glutamate => gamma-L-Glutamyl-L-cysteine. ATP + L-Glutamate + L-Cysteine <=> ADP + Orthophosphate + gamma-L-Glutamyl-L-cysteine (R00894, EC 6.3.2.2). Catalysed by glutamate---cysteine ligase: DK51_3047.
Step 2: gamma-L-Glutamyl-L-cysteine => Glutathione. ATP + gamma-L-Glutamyl-L-cysteine + Glycine <=> ADP + Orthophosphate + Glutathione (R00497, EC 6.3.2.3). Catalysed by glutathione synthase: gshB (DK51_1494).

[Further reactions]
5-Oxoproline => L-Glutamate. ATP + 5-Oxoproline + 2 H2O <=> ADP + Orthophosphate + L-Glutamate (R00251, EC 3.5.2.9). Catalysed by 5-oxoprolinase (ATP-hydrolysing): DK51_3123.
NADPH + Glutathione disulfide => NADP+ + Glutathione. 2 Glutathione + NADP+ <=> Glutathione disulfide + NADPH + H+ (R00115, EC 1.8.1.7). Catalysed by glutathione reductase (NADPH): gor (DK51_458).
Cys-Gly => Glycine + L-Cysteine. Cys-Gly + H2O <=> L-Cysteine + Glycine (R00899, EC 3.4.11.1, 3.4.11.2). Catalysed by leucyl aminopeptidase: DK51_1447, DK51_762; aminopeptidase N: pepN (DK51_826).
RX + Glutathione => R-S-Glutathione. RX + Glutathione <=> Halide + R-S-Glutathione (R03522, EC 2.5.1.18). Catalysed by glutathione S-transferase: DK51_2779, gst (DK51_2817), DK51_3, DK51_749.
R-S-Cysteinylglycine => S-Substituted L-cysteine + Glycine. R-S-Cysteinylglycine + H2O <=> S-Substituted L-cysteine + Glycine (R04951, EC 3.4.11.1, 3.4.11.2). Catalysed by leucyl aminopeptidase: DK51_1447, DK51_762; aminopeptidase N: pepN.
Glutathione <=> Cys-Gly + 5-Oxoproline (R11861, EC 4.3.2.7). Catalysed by glutathione-specific gamma-glutamylcyclotransferase: DK51_1631.
Glutathione => Glutathione disulfide. 2 Glutathione + ROOH <=> Glutathione disulfide + H2O + ROH (R12578, EC 1.11.1.27). Catalysed by glutaredoxin/glutathione-dependent peroxiredoxin: DK51_961.
NADP+ => NADPH. Isocitrate + NADP+ <=> 2-Oxoglutarate + CO2 + NADPH + H+ (R00267, EC 1.1.1.42). Catalysed by isocitrate dehydrogenase: DK51_276.
NADP+ => NADPH. 6-Phospho-D-gluconate + NADP+ <=> D-Ribulose 5-phosphate + CO2 + NADPH + H+ (R01528, EC 1.1.1.44). Catalysed by 6-phosphogluconate dehydrogenase: gnd (DK51_2512).
NADP+ => NADPH. beta-D-Glucose 6-phosphate + NADP+ <=> D-Glucono-1,5-lactone 6-phosphate + NADPH + H+ (R02736, EC 1.1.1.363, 1.1.1.49). Catalysed by glucose-6-phosphate 1-dehydrogenase: zwf (DK51_3032).
L-Ornithine => Putrescine. L-Ornithine <=> Putrescine + CO2 (R00670, EC 4.1.1.17). Catalysed by ornithine decarboxylase: DK51_2521.

Name of this pathway: Glutathione metabolism - Brucella abortus BER
KEGG pathway babs00480
Class: Metabolism > Metabolism of other amino acids

[Modules complete in this genome]
Glutathione biosynthesis, glutamate => glutathione (M00118)
